KBase model GCF_000739455.1: Starch and sucrose metabolism
Organism: Corynebacterium imitans
6 reactions and 4 genes.
The model file names no subsystems; reactions are grouped by the subsystem or pathway that their identifiers have in BiGG, VMH, KEGG or MetaCyc, so a group may be only a fragment of its pathway.

- Maltose <-> TRHL in the cytosol. Maltose alpha-D-glucosylmutase (EC 5.4.99.16), encoded by CIMIT_RS08930.
- ATP + Glucose-1-phosphate <-> PPi + ADPglucose in the cytosol. ATP:alpha-D-glucose-1-phosphate adenylyltransferase (EC 2.7.7.27), encoded by CIMIT_RS04475.
- H2O + Trehalose 6-phosphate -> Phosphate + TRHL in the cytosol. Trehalose-6-phosphate phosphohydrolase (EC 3.1.3.12), encoded by CIMIT_RS09920.
- Maltose + Amylotriose <-> D-Glucose + Maltotetraose in the cytosol. Amylomaltase (maltotriose) (EC 2.4.1.25, 2.4.1.8, 3.2.1.20), encoded by CIMIT_RS08890.
- Maltose + Maltotetraose <-> D-Glucose + Maltopentaose in the cytosol. Amylomaltase (maltotetraose) (EC 2.4.1.25, 2.4.1.8, 3.2.1.20), encoded by CIMIT_RS08890.
- Maltose + Maltopentaose <-> D-Glucose + Maltohexaose in the cytosol. Amylomaltase (maltopentaose) (EC 2.4.1.25, 2.4.1.8, 3.2.1.20), encoded by CIMIT_RS08890.

Genes: CIMIT_RS08890, CIMIT_RS08930, CIMIT_RS04475, CIMIT_RS09920